Lactobacillus salivarius strain CCuG47171 (Tjmoutinho/Lactobacillus): Ubiquinone and other terpenoid-quinone biosynthesis
Organism: Ligilactobacillus salivarius
12 reactions and 6 genes.
The model file names no subsystems; reactions are grouped by the subsystem or pathway that their identifiers have in BiGG, VMH, KEGG or MetaCyc, so a group may be only a fragment of its pathway.

reaction | equation | compartment | EC | gene rule | PMID
rxn00527_c: L-Tyrosine:2-oxoglutarate aminotransferase | 2-Oxoglutarate + L-Tyrosine ⇌ L-Glutamate + p-hydroxyphenylpyruvate | cytosol | 2.6.1.1, 2.6.1.5, 2.6.1.57 | (1624__SBML_DOT=SBML_DOT__peg_._1444 or 1624__SBML_DOT=SBML_DOT__peg_._1920 or 1624__SBML_DOT=SBML_DOT__peg_._687) or 1624__SBML_DOT=SBML_DOT__peg_._2003 | -
rxn02831_c: O-Succinylbenzoate:CoA ligase (AMP-forming) | ATP + CoA + Succinylbenzoate ⇌ PPi + AMP + H+ + Succinylbenzoyl-CoA | cytosol | 6.2.1.26 | 1624__SBML_DOT=SBML_DOT__peg_._1083 | -
rxn05024_c: 4-(2-carboxyphenyl)-4-oxobutanoyl-CoA dehydratase (cyclizing) | H+ + Succinylbenzoyl-CoA → H2O + 1,4-Dihydroxy-2-naphthoyl-CoA | cytosol | 4.1.3.36 | 1624__SBML_DOT=SBML_DOT__peg_._1082 | -
rxn02832_c: (1R,6R)-6-hydroxy-2-succinylcyclohexa-2,4-diene-1-carboxylate hydrolyase (2-succinylbenzoate-forming) | H2O + Succinylbenzoate → SHCHC | cytosol | 4.2.1.113 | - | -
rxn03395_c: S-adenosyl-L-methionine:3-(all-trans-octaprenyl)benzene-1,2-diol 2-O-methyltransferase | S-Adenosyl-L-methionine + 2-Octaprenyl-6-hydroxyphenol → S-Adenosyl-homocysteine + H+ + 2-Octaprenyl-6-methoxyphenol | cytosol | 2.1.1.222 | - | -
rxn01258_c: Chorismate hydroxymutase | Isochorismate → Chorismate | cytosol | 5.4.4.2, 5.4.99.6 | - | -
rxn00966_c: chorismate pyruvate-lyase (4-hydroxybenzoate-forming) | Chorismate → Pyruvate + 4-Hydroxybenzoate | cytosol | 4.1.3.40 | - | -
rxn03893_c: all-trans-octaprenyl-diphosphate:4-hydroxybenzoate 3-octaprenyltransferase | 4-Hydroxybenzoate + Farnesylfarnesylgeraniol → PPi + H+ + 3-Octaprenyl-4-hydroxybenzoate | cytosol | 2.5.1.-, 2.5.1.39 | - | -
rxn03393_c: 3-octaprenyl-4-hydroxybenzoate carboxy-lyase | H+ + 3-Octaprenyl-4-hydroxybenzoate → CO2 + 2-Octaprenylphenol | cytosol | 4.1.1.- | - | -
rxn03397_c | S-Adenosyl-L-methionine + 2-Octaprenyl-6-methoxy-1,4-benzoquinone → S-Adenosyl-homocysteine + H+ + 2-Octaprenyl-3-methyl-6-methoxy-1,4-benzoquinone | cytosol | 2.1.1.201 | - | -
rxn04139_c: 2-Octaprenyl-3-methyl-6-methoxy-1,4-benzoquinone ,NADPH2:oxygen oxidoreductase | NADPH + O2 + H+ + 2-Octaprenyl-3-methyl-6-methoxy-1,4-benzoquinone → H2O + NADP + 2-Octaprenyl-3-methyl-5-hydroxy-6-methoxy-1,4-benzoquinone | cytosol | 1.14.13.- | - | -
rxn11946_c: 3-demethylubiquinone-9 3-o-methyltransferase | S-Adenosyl-L-methionine + 2-Octaprenyl-3-methyl-5-hydroxy-6-methoxy-1,4-benzoquinone → S-Adenosyl-homocysteine + H+ + Ubiquinone-8 | cytosol | 2.1.1.64 | - | -